AGORA2 Staphylococcus hominis SK119: Methionine and cysteine metabolism
Organism: Staphylococcus hominis SK119
25 reactions and 32 genes.

- 5 Methyltetrahydropteroyltri L glutamate + S-Adenosyl-L-homocysteine + H+ <=> S-Adenosyl-L-methionine + Tetrahydropteroyltri L glutamate in the cytosol. Methyltransferase (EC 2.1.1.-), encoded by WP_002449566.1 or STAHO0001_RS00295.
- 3 S-Adenosyl-L-methionine <=> 3 5-Methylthioadenosine + 4 H+ + Nicotianamine in the cytosol. S-adenosyl-L-methionine:S-adenosyl-L-methionine 3-amino-3-carboxypropyltransferase, encoded by STAHO0001_RS10260 or EGX58_RS04075.
- S-Adenosyl-L-homocysteine + H2O <=> Adenosine + L-homocysteine in the cytosol. Adenosylhomocysteinase (EC 3.3.1.1), encoded by EGX58_RS08535.
- L-homocysteine + L-serine => L-cystathionine + H2O in the cytosol. Cystathionine Beta-Synthase (EC 4.2.1.22), encoded by 629742.3.20_8.peg or 629742.3.2040_5.peg.
- L-cystathionine + H2O => 2-Oxobutanoate + L-cysteine + Ammonium in the cytosol. Cystathionine G-Lyase (EC 4.4.1.1), encoded by STAHO0001_RS00105.
- H2O + O-Succinyl-L-homoserine <=> 2-Oxobutanoate + H+ + Ammonium + Succinate in the cytosol. O-succinylhomoserine lyase (elimination), reversible (EC 4.2.99.9), encoded by WP_002447955.1 or STAHO0001_RS00280.
- L-cysteine + O-Succinyl-L-homoserine <=> L-cystathionine + H+ + Succinate in the cytosol. O-succinylhomoserine lyase reversible (EC 4.2.99.9), encoded by STAHO0001_RS00280 or WP_002447955.1.
- L-cystathionine + H2O => L-homocysteine + Ammonium + Pyruvate in the cytosol. cystathionine b-lyase (EC 4.4.1.8), encoded by 629742.3.56_18.peg.
- 5 Methyltetrahydropteroyltri L glutamate + L-homocysteine => L-methionine + Tetrahydropteroyltri L glutamate in the cytosol. 5 methyltetrahydropteroyltriglutamate homocysteine S methyltransferase (EC 2.1.1.14), encoded by 629742.3.1642_20.peg or 629742.3.58_18.peg.
- ATP + H2O + L-methionine => S-Adenosyl-L-methionine + phosphate + Diphosphate in the cytosol. Methionine Adenosyltransferase (EC 2.5.1.6), encoded by STAHO0001_RS08720.
- L-Methionine Sulfoxide + Reduced thioredoxin <=> H2O + L-methionine + Oxidized thioredoxin in the cytosol. L-methionine-S-oxide reductase, reversible (EC 1.8.4.13, 1.8.4.14), encoded by STAHO0001_RS09255 or STAHO0001_RS06875.
- O-Acetyl-L-serine + Reduced thioredoxin + thiosulfate(2-) <=> Acetate + L-cysteine + H+ + Sulfite + Oxidized thioredoxin in the cytosol. cysteine synthase (Thiosulfate) (EC 2.5.1.47), encoded by EGX58_RS04075 or STAHO0001_RS10260.
- L-cysteine + H2O => Hydrogen sulfide + Ammonium + Pyruvate in the cytosol. Cysteine Desulfhydrase (EC 4.4.1.1), encoded by STAHO0001_RS00105 or (WP_002447982.1 or STAHO0001_RS00285 or WP_002447960.1).
- O-Acetyl-L-serine + Hydrogen sulfide => Acetate + L-cysteine + H+ in the cytosol. cysteine synthase (EC 2.5.1.47), encoded by 629742.3.20_8.peg or 629742.3.2040_5.peg.
- O-Acetyl-L-homoserine + L-cysteine => Acetate + L-cystathionine + H+ in the cytosol. O-Acetyl-L-homoserine succinate-lyase (adding cysteine) (EC 2.5.1.48), encoded by 629742.3.55.peg.
- 3-Sulfolactate <=> H+ + Pyruvate + Sulfite in the cytosol. 3-sulfolactate bisulfite-lyase, encoded by WP_002449259.1.
- 3-mercaptopyruvate + Sulfite => Pyruvate + thiosulfate(2-) in the cytosol. 3-Mercaptopyruvate:Cyanide Sulfurtransferase (EC 2.8.1.2), encoded by STAHO0001_RS07145.
- S-Adenosyl-L-homocysteine + H2O <=> Adenine + S-Ribosyl-L-homocysteine in the cytosol. S-adenosylhomocysteine nucleosidase reversible (EC 3.2.2.9), encoded by STAHO0001_RS10020 and STAHO0001_RS10020.
- S-Ribosyl-L-homocysteine => 4,5-dihydroxy-2,3-pentanedione + L-homocysteine in the cytosol. S-ribosylhomocysteine cleavage enzyme (EC 4.4.1.21), encoded by STAHO0001_RS03635.
- Acetyl-CoA + L-homoserine <=> O-Acetyl-L-homoserine + CoA in the cytosol. homoserine O-trans-acetylase (EC 2.3.1.31), encoded by 629742.3.1631.peg.
- 3-Mercaptolactate + NAD+ <=> H+ + 3-mercaptopyruvate + NADH in the cytosol. 3-Mercaptolactate:NAD+ Oxidoreductase (EC 1.1.1.27), encoded by STAHO0001_RS06290 or WP_002449279.1.
- hydrogen cyanide + 3-mercaptopyruvate => H+ + Pyruvate + thiocyanate in the cytosol. 3-Mercaptopyruvate Sulfurtransferase (EC 2.8.1.2), encoded by STAHO0001_RS07145.
- Phosphoadenosine phosphosulfate + Reduced thioredoxin => 2 H+ + adenosine 3,5-bismonophosphate(4-) + Sulfite + Oxidized thioredoxin in the cytosol. RE3009C, encoded by STAHO0001_RS06685 and STAHO0001_RS06685.
- Acetyl-CoA + L-serine => O-Acetyl-L-serine + CoA in the cytosol. Serine acetyltransferase (EC 2.3.1.30), encoded by 629742.3.1129_1.peg or 629742.3.1825_3.peg.
- L-serine => Ammonium + Pyruvate in the cytosol. L-Serine Ammonia-Lyase Ec:4.3.1.17, encoded by STAHO0001_RS06240 and STAHO0001_RS06235.

Genes: WP_002449566.1, STAHO0001_RS00295, EGX58_RS08535, STAHO0001_RS10020, STAHO0001_RS10260, EGX58_RS04075, STAHO0001_RS00105, WP_002447982.1, STAHO0001_RS00285, WP_002447960.1, 629742.3.20_8.peg, 629742.3.2040_5.peg, 629742.3.56_18.peg, STAHO0001_RS07145, 629742.3.1631.peg, STAHO0001_RS06290, WP_002449279.1, STAHO0001_RS08720, 629742.3.55.peg, STAHO0001_RS09255, STAHO0001_RS06875, 629742.3.1642_20.peg, 629742.3.58_18.peg, STAHO0001_RS06685, STAHO0001_RS03635, 629742.3.1129_1.peg, 629742.3.1825_3.peg, STAHO0001_RS00280, WP_002447955.1, WP_002449259.1, STAHO0001_RS06240, STAHO0001_RS06235